One subsystem of 717960.3 (emmamglass/PATHGENN), a genome-scale metabolic model of Faecalitalea cylindroides T2-87: 6 reactions and 3 genes.
The model file names no subsystems; reactions are grouped by the subsystem or pathway that their identifiers have in BiGG, VMH, KEGG or MetaCyc, so a group may be only a fragment of its pathway.
Gene identifiers with a prefix, such as euc:EC1_03700, appear to be sequence matches in KEGG and can belong to other species.

1. ATP:4-amino-2-methyl-5-phosphomethylpyrimidine phosphotransferase, EC 2.7.4.7
   ATP + 4-Amino-5-phosphomethyl-2-methylpyrimidine → ADP + 4-Amino-2-methyl-5-diphosphomethylpyrimidine  (cytosol)

2. Thiamine-Phosphate Diphosphorylase, EC 2.5.1.3
   4-Amino-2-methyl-5-diphosphomethylpyrimidine + 2-(2-Carboxy-4-methylthiazol-5-yl)ethyl phosphate + 2 H+ → CO2 + PPi + Thiamine phosphate  (cytosol)

3. Thiamin Diphosphate Phosphohydrolase, EC 3.6.1.15
   TPP + H2O ⇌ Thiamine phosphate + Phosphate + H+  (cytosol)
   Genes: euc:EC1_03700 or psuu:Psuf_007680

4. Rxnqt-4191.D, EC 3.1.3.-, 3.1.3.100, 3.1.3.2
   H2O + Thiamine phosphate → Phosphate + H+ + Thiamin  (cytosol)
   Genes: psuu:Psuf_007680

5. Thiamine Pyrophosphokinase, EC 2.7.6.2
   Thiamin + ATP ⇌ AMP + TPP + H+  (cytosol)
   Genes: ciu:G4D55_07720

6. rxn40448_c
   2-carboxylate-4-methyl-5-beta-(ethyl adenosine 5-diphosphate) thiazole + H2O → AMP + 2 H+ + 2-(2-Carboxy-4-methylthiazol-5-yl)ethyl phosphate  (cytosol)

Genes: euc:EC1_03700, psuu:Psuf_007680, ciu:G4D55_07720

Subsystem: Thiamine metabolism